SRR9222355.asm1 (Gibbons-Lab/2021_microbiome_course_data): Transport, Inner Membrane (part 1 of 2)
Organism: an organism or community that the file does not name
181 reactions and 119 genes.
The model file names no subsystems; reactions are grouped by the subsystem or pathway that their identifiers have in BiGG, VMH, KEGG or MetaCyc, so a group may be only a fragment of its pathway.

1. 1,2 diacylglycerol transport via flipping (periplasm to cytoplasm, n-C12:0)
   1,2-Diacyl-sn-glycerol (didodecanoyl, n-C12:0) [periplasm] → 1,2-Diacyl-sn-glycerol (didodecanoyl, n-C12:0) [cytosol]

2. 1,2 diacylglycerol transport via flipping (periplasm to cytoplasm, n-C14:0)
   1,2-Diacyl-sn-glycerol (ditetradecanoyl, n-C14:0) [periplasm] → 1,2-Diacyl-sn-glycerol (ditetradecanoyl, n-C14:0) [cytosol]

3. 1,2 diacylglycerol transport via flipping (periplasm to cytoplasm, n-C14:1)
   1,2-Diacyl-sn-glycerol (ditetradec-7-enoyl, n-C14:1) [periplasm] → 1,2-Diacyl-sn-glycerol (ditetradec-7-enoyl, n-C14:1) [cytosol]

4. 1,2 diacylglycerol transport via flipping (periplasm to cytoplasm, n-C16:0)
   1,2-Diacyl-sn-glycerol (dihexadecanoyl, n-C16:0) [periplasm] → 1,2-Diacyl-sn-glycerol (dihexadecanoyl, n-C16:0) [cytosol]

5. 1,2 diacylglycerol transport via flipping (periplasm to cytoplasm, n-C16:1)
   1,2-Diacyl-sn-glycerol (dihexadec-9-enoyl, n-C16:1) [periplasm] → 1,2-Diacyl-sn-glycerol (dihexadec-9-enoyl, n-C16:1) [cytosol]

6. 1,2 diacylglycerol transport via flipping (periplasm to cytoplasm, n-C18:0)
   1,2-Diacyl-sn-glycerol (dioctadecanoyl, n-C18:0) [periplasm] → 1,2-Diacyl-sn-glycerol (dioctadecanoyl, n-C18:0) [cytosol]

7. 1,2 diacylglycerol transport via flipping (periplasm to cytoplasm, n-C18:1)
   1,2-Diacyl-sn-glycerol (dioctadec-11-enoyl, n-C18:1) [periplasm] → 1,2-Diacyl-sn-glycerol (dioctadec-11-enoyl, n-C18:1) [cytosol]

8. 2 5 diketo D gluconate transport via proton symport  reversible  periplasm
   2,5-diketo-D-gluconate [periplasm] + H+ [periplasm] → 2,5-diketo-D-gluconate [cytosol] + H+ [cytosol]

9. 2-Acyl-sn-glycero-3-phosphatidate (n-C14:1) transporter via facilitated diffusion (periplasm)
   2-tetradec-7-enoyl-sn-glycerol 3-phosphate [periplasm] → 2-tetradec-7-enoyl-sn-glycerol 3-phosphate [cytosol]

10. 2-Acyl-sn-glycero-3-phosphatidate (n-C16:1) transporter via facilitated diffusion (periplasm)
   2-hexadec-9-enoyl-sn-glycerol 3-phosphate [periplasm] → 2-hexadec-9-enoyl-sn-glycerol 3-phosphate [cytosol]

11. 2-Acyl-sn-glycero-3-phosphoethanolamine (n-C14:1) transporter via facilitated diffusion (periplasm)
   2-Acyl-sn-glycero-3-phosphoethanolamine (n-C14:1) [periplasm] → 2-Acyl-sn-glycero-3-phosphoethanolamine (n-C14:1) [cytosol]

12. 2-Acyl-sn-glycero-3-phosphoethanolamine (n-C16:1) transporter via facilitated diffusion (periplasm)
   2-Acyl-sn-glycero-3-phosphoethanolamine (n-C16:1) [periplasm] → 2-Acyl-sn-glycero-3-phosphoethanolamine (n-C16:1) [cytosol]

13. P-aminobenzoyl glutamate:H+ symporter
   4-aminobenzoyl-glutamate [periplasm] + H+ [periplasm] → 4-aminobenzoyl-glutamate [cytosol] + H+ [cytosol]
   Genes: k79_7_18

14. N-Acetyl-D-glucosamine transport via PEP:Pyr PTS  (periplasm)
   N-Acetyl-D-glucosamine [periplasm] + Phosphoenolpyruvate [cytosol] → N-Acetyl-D-glucosamine 6-phosphate [cytosol] + Pyruvate [cytosol]
   Genes: k79_19_7 or (k79_19_7 and k79_97_73) or (k79_97_75 and k79_97_76) or (k79_97_73 and k79_97_75 and k79_97_76)

15. Acetate transport in via proton symport
   Acetate [periplasm] + 2 H+ [periplasm] → Acetate [cytosol] + 2 H+ [cytosol]
   Genes: k79_40_57

16. Adenine transport via proton symport (reversible) (periplasm)
   Adenine [periplasm] + H+ [periplasm] → Adenine [cytosol] + H+ [cytosol]
   Genes: k79_120_7 or k79_53_8

17. Adenosine transport in via proton symport (periplasm)
   Adenosine [periplasm] + H+ [periplasm] → Adenosine [cytosol] + H+ [cytosol]
   Genes: k79_23_162

18. AEP transport via ABC system periplasm
   2-Aminoethylphosphonate [periplasm] + ATP [cytosol] + H2O [cytosol] → 2-Aminoethylphosphonate [cytosol] + ADP [cytosol] + H+ [cytosol] + Phosphate [cytosol]
   Genes: k79_23_157 or (k79_61_52 and k79_61_54)

19. Quorum signal AI-2 exporter
   (2R,4S)-2-methyl-2,3,3,4-tetrahydroxytetrahydrofuran [cytosol] → (2R,4S)-2-methyl-2,3,3,4-tetrahydroxytetrahydrofuran [periplasm]
   Genes: k79_99_28

20. D-alanyl-D-alanine (DalaDala) transport via ABC system (periplasm)
   D-Alanyl-D-alanine [periplasm] + ATP [cytosol] + H2O [cytosol] → ADP [cytosol] + D-Alanyl-D-alanine [cytosol] + H+ [cytosol] + Phosphate [cytosol]
   Genes: (k79_61_21 and k79_97_20) or (k79_61_21 and k79_97_18 and k79_97_20) or (k79_97_18 and k79_97_19 and k79_97_20 and k79_97_21) or (k79_108_59 and k79_97_18 and k79_97_19 and k79_97_20 and k79_97_21) or (k79_61_21 and k79_97_18 and k79_97_19 and k79_97_20 and k79_97_21) or (k79_97_18 and k79_97_19 and k79_97_20 and k79_97_21 and k79_97_22)

21. L-alanine transport via ABC system (periplasm)
   L-Alanine [periplasm] + ATP [cytosol] + H2O [cytosol] → ADP [cytosol] + L-Alanine [cytosol] + H+ [cytosol] + Phosphate [cytosol]
   Genes: k79_21_48 or k79_6_52 or k79_91_56

22. L-alanine transport in via sodium symport (periplasm)
   L-Alanine [periplasm] + Sodium [periplasm] → L-Alanine [cytosol] + Sodium [cytosol]
   Genes: k79_41_37

23. D-allose transport via ABC system (periplasm)
   D-Allose [periplasm] + ATP [cytosol] + H2O [cytosol] → ADP [cytosol] + D-Allose [cytosol] + H+ [cytosol] + Phosphate [cytosol]
   Genes: k79_38_28

24. Arbutin transport via PEP:Pyr PTS (periplasm)
   Arbutin [periplasm] + Phosphoenolpyruvate [cytosol] → Arbutin 6-phosphate [cytosol] + Pyruvate [cytosol]
   Genes: (k79_50_104 and k79_97_73) or (k79_6_72 and k79_97_73)

25. L-arginine transport via ABC system (periplasm), EC 3.6.3.21
   L-Arginine [periplasm] + ATP [cytosol] + H2O [cytosol] → ADP [cytosol] + L-Arginine [cytosol] + H+ [cytosol] + Phosphate [cytosol]
   Genes: k79_101_29 or k79_110_10 or k79_123_47 or (k79_110_10 and k79_123_48) or (k79_110_10 and k79_29_5) or (k79_110_11 and k79_29_6) or (k79_123_47 and k79_6_78) or (k79_123_47 and k79_78_9) or (k79_29_6 and k79_78_9)

26. L-aspartate transport via ABC system (periplasm), EC 3.6.3.21
   L-Aspartate [periplasm] + ATP [cytosol] + H2O [cytosol] → ADP [cytosol] + L-Aspartate [cytosol] + H+ [cytosol] + Phosphate [cytosol]
   Genes: (k79_110_11 and k79_123_49) or (k79_110_11 and k79_29_6) or (k79_123_49 and k79_29_5) or (k79_123_49 and k79_91_44) or (k79_29_5 and k79_29_6)

27. L-aspartate uptake via facillitated diffusion
   L-Aspartate [periplasm] ⇌ L-Aspartate [cytosol]
   Genes: k79_91_54

28. Succinate:aspartate antiporter (periplasm)
   L-Aspartate [periplasm] + Succinate [cytosol] ⇌ L-Aspartate [cytosol] + Succinate [periplasm]
   Genes: k79_2_44

29. Succinate transport via diffusion in (periplasm)
   Succinate [periplasm] ⇌ Succinate [cytosol]
   Genes: k79_91_54

30. Succinate:fumarate antiporter (periplasm)
   Fumarate [periplasm] + Succinate [cytosol] ⇌ Fumarate [cytosol] + Succinate [periplasm]
   Genes: k79_2_44

31. Fumarate transport via diffusion in (periplasm)
   Fumarate [periplasm] ⇌ Fumarate [cytosol]
   Genes: k79_91_54

32. Succinate transport via proton symport (2 H) (periplasm)
   2 H+ [periplasm] + Succinate [periplasm] → 2 H+ [cytosol] + Succinate [cytosol]
   Genes: k79_40_57

33. Succinate:malate antiporter (periplasm)
   L-Malate [periplasm] + Succinate [cytosol] ⇌ L-Malate [cytosol] + Succinate [periplasm]
   Genes: k79_2_44

34. Aspartate transport via proton symport (2 H) (periplasm)
   L-Aspartate [periplasm] + 2 H+ [periplasm] → L-Aspartate [cytosol] + 2 H+ [cytosol]
   Genes: k79_40_57

35. Bicarbonate transport via ABC system (periplasm)
   ATP [cytosol] + H2O [cytosol] + Bicarbonate [periplasm] → ADP [cytosol] + H+ [cytosol] + Bicarbonate [cytosol] + Phosphate [cytosol]
   Genes: k79_21_48 and k79_53_58

36. Benzoate transport in via proton symport  2H
   Benzoate [periplasm] + 2 H+ [periplasm] → Benzoate [cytosol] + 2 H+ [cytosol]
   Genes: k79_40_57

37. Calcium transport via ABC system (periplasm), EC 3.6.3.8
   ATP [cytosol] + Calcium [periplasm] + H2O [cytosol] → ADP [cytosol] + Calcium [cytosol] + H+ [cytosol] + Phosphate [cytosol]
   Genes: k79_84_9

38. Cellobiose transport via PEPPyr PTS
   Cellobiose [extracellular space] + Phosphoenolpyruvate [cytosol] → 6-Phospho-beta-D-glucosyl-(1,4)-D-glucose [cytosol] + Pyruvate [cytosol]
   Genes: k79_97_73 or (k79_50_104 and k79_97_73) or (k79_96_2 and k79_97_73) or (k79_97_73 and k79_97_74) or (k79_96_2 and k79_97_73 and k79_97_74)

39. L-Cysteinylglycine (Cys-Gly) transport via ABC system (periplasm)
   ATP [cytosol] + Cys Gly [periplasm] + H2O [cytosol] → ADP [cytosol] + Cys Gly [cytosol] + H+ [cytosol] + Phosphate [cytosol]
   Genes: (k79_97_18 and k79_97_19 and k79_97_20 and k79_97_21) or (k79_108_59 and k79_97_18 and k79_97_19 and k79_97_20 and k79_97_21) or (k79_61_21 and k79_97_18 and k79_97_19 and k79_97_20 and k79_97_21) or (k79_97_18 and k79_97_19 and k79_97_20 and k79_97_21 and k79_97_22)

40. Choline transport via ABC system (periplasm)
   ATP [cytosol] + Choline [periplasm] + H2O [cytosol] → ADP [cytosol] + Choline [cytosol] + H+ [cytosol] + Phosphate [cytosol]
   Genes: k79_23_157 or k79_61_5 or k79_61_54 or k79_6_78 or k79_99_41

41. Chitobiose transport via PEP:Pyr PTS (periplasm)
   N,N'-diacetylchitobiose [periplasm] + Phosphoenolpyruvate [cytosol] → Diacetylchitobiose-6-phosphate [cytosol] + Pyruvate [cytosol]
   Genes: k79_97_73

42. Chloramphenicol transport via diffusion  periplasm to cytosol
   Chloramphenicol [periplasm] → Chloramphenicol [cytosol]

43. CO2 transporter via diffusion (periplasm)
   CO2 [periplasm] ⇌ CO2 [cytosol]
   Genes: none (spontaneous)

44. Creatine transport via proton symport  reversible  periplasm
   Creatine cytosol [periplasm] + H+ [periplasm] → Creatine cytosol [cytosol] + H+ [cytosol]

45. L-carnitine transport via ABC system (periplasm)
   ATP [cytosol] + L-Carnitine [periplasm] + H2O [cytosol] → ADP [cytosol] + L-Carnitine [cytosol] + H+ [cytosol] + Phosphate [cytosol]
   Genes: k79_61_54 or k79_6_52 or k79_91_43 or k79_99_41

46. Copper transport via ABC system (periplasm), EC 3.6.3.4
   ATP [cytosol] + Copper [periplasm] + H2O [cytosol] → ADP [cytosol] + Copper [cytosol] + H+ [cytosol] + Phosphate [cytosol]
   Genes: k79_56_3 or (k79_6_74 and k79_6_75 and k79_6_76)

47. Co transport via diffusion (periplasm to cytosol)
   Carbon monoxide [periplasm] ⇌ Carbon monoxide [cytosol]
   Genes: none (spontaneous)

48. Deoxyadenosine transport in via proton symport (periplasm)
   Deoxyadenosine [periplasm] + H+ [periplasm] → Deoxyadenosine [cytosol] + H+ [cytosol]
   Genes: k79_23_162

49. D-alanine transport in via proton symport (periplasm)
   D-Alanine [periplasm] + H+ [periplasm] → D-Alanine [cytosol] + H+ [cytosol]

50. Deoxycytidine transport in via proton symport (periplasm)
   Deoxycytidine [periplasm] + H+ [periplasm] → Deoxycytidine [cytosol] + H+ [cytosol]
   Genes: k79_23_162

51. 2-dehydro-3-deoxy-D-gluconate transport via proton symport, reversible (periplasm)
   2-Dehydro-3-deoxy-D-gluconate [periplasm] + H+ [periplasm] → 2-Dehydro-3-deoxy-D-gluconate [cytosol] + H+ [cytosol]
   Genes: k79_123_54

52. Deoxyuridine transport in via proton symport (periplasm)
   Deoxyuridine [periplasm] + H+ [periplasm] → Deoxyuridine [cytosol] + H+ [cytosol]
   Genes: k79_23_162

53. 1-deoxy-d-xyluose transport
   1-deoxy-D-xylulose [periplasm] + H+ [periplasm] → 1-deoxy-D-xylulose [cytosol] + H+ [cytosol]

54. Ethanolamine transport in via proton symport
   Ethanolamine [periplasm] + H+ [periplasm] → Ethanolamine [cytosol] + H+ [cytosol]
   Genes: k79_18_9

55. FAD transporter, periplasm
   Flavin adenine dinucleotide oxidized [cytosol] → Flavin adenine dinucleotide oxidized [periplasm]
   Genes: k79_21_17

56. Iron (III) transport via ABC system (GTP) (periplasm)
   Iron (Fe3+) [periplasm] + GTP [cytosol] + H2O [cytosol] → Iron (Fe3+) [cytosol] + GDP [cytosol] + H+ [cytosol] + Phosphate [cytosol]
   Genes: k79_33_1

57. Enterochelin transport2 via ABC system periplasm
   ATP [cytosol] + Enterochelin [cytosol] + H2O [cytosol] → ADP [cytosol] + Enterochelin [periplasm] + H+ [cytosol] + Phosphate [cytosol]
   Genes: k79_11_11 or k79_78_166

58. FMN transporter, periplasm
   FMN C17H19N4O9P [cytosol] → FMN C17H19N4O9P [periplasm]
   Genes: k79_21_17

59. Fructose transport via PEP:Pyr PTS (f6p generating) (periplasm)
   D-Fructose [periplasm] + Phosphoenolpyruvate [cytosol] → D-Fructose 6-phosphate [cytosol] + Pyruvate [cytosol]
   Genes: (k79_41_78 and k79_41_79 and k79_41_80) or (k79_41_78 and k79_41_79 and k79_41_80 and k79_97_73)

60. D-fructose transport via PEP:Pyr PTS (periplasm)
   D-Fructose [periplasm] + Phosphoenolpyruvate [cytosol] → D-Fructose 1-phosphate [cytosol] + Pyruvate [cytosol]
   Genes: k79_111_16 or (k79_111_16 and k79_97_73)

61. Fumarate transport via proton symport (2 H) (periplasm)
   Fumarate [periplasm] + 2 H+ [periplasm] → Fumarate [cytosol] + 2 H+ [cytosol]
   Genes: k79_40_57

62. Fumarate transport via proton symport (3 H) (periplasm)
   Fumarate [periplasm] + 3 H+ [periplasm] → Fumarate [cytosol] + 3 H+ [cytosol]
   Genes: k79_2_44

63. Sn-glycerol-3-phosphocholine transport via ABC system (periplasm)
   ATP [cytosol] + Sn-Glycero-3-phosphocholine [periplasm] + H2O [cytosol] → ADP [cytosol] + Sn-Glycero-3-phosphocholine [cytosol] + H+ [cytosol] + Phosphate [cytosol]
   Genes: (k79_117_26 and k79_29_3 and k79_7_12 and k79_7_13) or (k79_29_3 and k79_7_11 and k79_7_12 and k79_7_13)

64. Sn-glycerol-3-phosphoethanolamine transport via ABC system (periplasm)
   ATP [cytosol] + Sn-Glycero-3-phosphoethanolamine [periplasm] + H2O [cytosol] → ADP [cytosol] + Sn-Glycero-3-phosphoethanolamine [cytosol] + H+ [cytosol] + Phosphate [cytosol]
   Genes: (k79_117_26 and k79_29_3 and k79_7_12 and k79_7_13) or (k79_29_3 and k79_7_11 and k79_7_12 and k79_7_13)

65. Sn-glycerol-3-phosphoglycerol transport via ABC system (periplasm)
   ATP [cytosol] + Glycerophosphoglycerol [periplasm] + H2O [cytosol] → ADP [cytosol] + Glycerophosphoglycerol [cytosol] + H+ [cytosol] + Phosphate [cytosol]
   Genes: (k79_117_26 and k79_29_3 and k79_7_12 and k79_7_13) or (k79_29_3 and k79_7_11 and k79_7_12 and k79_7_13)

66. Sn-glycerol-3-phosphoethanolamine transport via ABC system (periplasm)
   ATP [cytosol] + Sn-Glycero-3-phospho-1-inositol [periplasm] + H2O [cytosol] → ADP [cytosol] + Sn-Glycero-3-phospho-1-inositol [cytosol] + H+ [cytosol] + Phosphate [cytosol]
   Genes: (k79_117_26 and k79_29_3 and k79_7_12 and k79_7_13) or (k79_29_3 and k79_7_11 and k79_7_12 and k79_7_13)

67. Sn-glycerol-3-phosphoserine transport via ABC system (periplasm)
   ATP [cytosol] + Glycerophosphoserine [periplasm] + H2O [cytosol] → ADP [cytosol] + Glycerophosphoserine [cytosol] + H+ [cytosol] + Phosphate [cytosol]
   Genes: (k79_117_26 and k79_29_3 and k79_7_12 and k79_7_13) or (k79_29_3 and k79_7_11 and k79_7_12 and k79_7_13)

68. D-galactose transport via ABC system (periplasm), EC 3.6.3.17
   ATP [cytosol] + D-Galactose [periplasm] + H2O [cytosol] → ADP [cytosol] + D-Galactose [cytosol] + H+ [cytosol] + Phosphate [cytosol]
   Genes: k79_38_28 or k79_6_77

69. D-glucuronate transport via proton symport, reversible (periplasm)
   D-Glucuronate [periplasm] + H+ [periplasm] → D-Glucuronate [cytosol] + H+ [cytosol]
   Genes: k79_123_54

70. D-glucose transport via ABC system (periplasm), EC 3.6.3.17
   ATP [cytosol] + D-Glucose [periplasm] + H2O [cytosol] → ADP [cytosol] + D-Glucose [cytosol] + H+ [cytosol] + Phosphate [cytosol]
   Genes: k79_38_28 or (k79_117_26 and k79_29_3 and k79_6_6)

71. D-glucose transport via PEP:Pyr PTS (periplasm)
   D-Glucose [periplasm] + Phosphoenolpyruvate [cytosol] → D-Glucose 6-phosphate [cytosol] + Pyruvate [cytosol]
   Genes: k79_97_75 or (k79_97_73 and k79_97_75) or (k79_97_75 and k79_97_76) or (k79_18_36 and k79_97_73 and k79_97_75) or (k79_41_78 and k79_41_79 and k79_41_80) or (k79_97_73 and k79_97_75 and k79_97_76) or (k79_41_78 and k79_41_79 and k79_41_80 and k79_97_73)

72. L-glutamine transport via ABC system (periplasm), EC 3.6.3.21
   ATP [cytosol] + L-Glutamine [periplasm] + H2O [cytosol] → ADP [cytosol] + L-Glutamine [cytosol] + H+ [cytosol] + Phosphate [cytosol]
   Genes: (k79_29_6 and k79_78_9) or (k79_78_10 and k79_78_9) or (k79_110_12 and k79_78_10 and k79_78_9)

73. L-glutamate transport via ABC system (periplasm), EC 3.6.3.21
   ATP [cytosol] + L-Glutamate [periplasm] + H2O [cytosol] → ADP [cytosol] + L-Glutamate [cytosol] + H+ [cytosol] + Phosphate [cytosol]
   Genes: (k79_110_11 and k79_123_49) or (k79_110_11 and k79_29_6) or (k79_123_49 and k79_29_5) or (k79_123_49 and k79_91_44) or (k79_29_5 and k79_29_6)

74. Na+/glutamate symport (periplasm)
   L-Glutamate [periplasm] + Sodium [periplasm] → L-Glutamate [cytosol] + Sodium [cytosol]
   Genes: k79_120_23

75. Sn-Glycerol 3-phosphate transport via ABC system (periplasm), EC 3.6.3.20
   ATP [cytosol] + Glycerol 3-phosphate [periplasm] + H2O [cytosol] → ADP [cytosol] + Glycerol 3-phosphate [cytosol] + H+ [cytosol] + Phosphate [cytosol]
   Genes: (k79_117_26 and k79_29_3 and k79_7_12 and k79_7_13) or (k79_29_3 and k79_7_11 and k79_7_12 and k79_7_13)

76. Glycerol transport via channel (periplasm)
   Glycerol [cytosol] ⇌ Glycerol [periplasm]
   Genes: none (spontaneous)

77. Glycine transport in via sodium symport (periplasm)
   Glycine [periplasm] + Sodium [periplasm] → Glycine [cytosol] + Sodium [cytosol]
   Genes: k79_41_37

78. Guanine transport in via proton symport (periplasm)
   Guanine [periplasm] + H+ [periplasm] → Guanine [cytosol] + H+ [cytosol]
   Genes: k79_120_7 or k79_53_8

79. Guanine transport via diffusion (periplasm)
   Guanine [periplasm] ⇌ Guanine [cytosol]
   Genes: k79_120_7 or k79_53_8

80. H2O transport via diffusion (periplasm)
   H2O [periplasm] ⇌ H2O [cytosol]
   Genes: none (spontaneous)

81. Hydrogen transport diffusion (periplasm)
   Hydrogen [periplasm] ⇌ Hydrogen [cytosol]
   Genes: (k79_85_102 and k79_85_103 and k79_85_111) (can also be spontaneous)

82. L-histidine transport via ABC system (periplasm), EC 3.6.3.21
   ATP [cytosol] + H2O [cytosol] + L-Histidine [periplasm] → ADP [cytosol] + H+ [cytosol] + L-Histidine [cytosol] + Phosphate [cytosol]
   Genes: k79_101_29 or k79_110_10 or k79_91_56 or (k79_110_10 and k79_123_48) or (k79_110_11 and k79_29_6)

83. Hypoxanthine transport in via proton symport (periplasm)
   H+ [periplasm] + Hypoxanthine [periplasm] → H+ [cytosol] + Hypoxanthine [cytosol]
   Genes: k79_53_8

84. Hypoxanthine transport (periplasm)
   Hypoxanthine [periplasm] ⇌ Hypoxanthine [cytosol]
   Genes: k79_53_8

85. L-lysine transport via ABC system (periplasm), EC 3.6.3.21
   ATP [cytosol] + H2O [cytosol] + L-Lysine [periplasm] → ADP [cytosol] + H+ [cytosol] + L-Lysine [cytosol] + Phosphate [cytosol]
   Genes: k79_101_29 or k79_110_10 or (k79_110_10 and k79_123_48) or (k79_110_10 and k79_29_5) or (k79_29_6 and k79_78_9) or (k79_110_10 and k79_123_50 and k79_78_9) or (k79_123_48 and k79_78_10 and k79_78_9)

86. Maltohexaose transport via ABC system (periplasm)
   ATP [cytosol] + H2O [cytosol] + Maltohexaose [periplasm] → ADP [cytosol] + H+ [cytosol] + Maltohexaose [cytosol] + Phosphate [cytosol]
   Genes: (k79_28_2 and k79_28_3 and k79_29_3) or (k79_28_2 and k79_29_3 and k79_99_45)

87. Maltose transport via ABC system (periplasm), EC 3.6.3.19
   ATP [cytosol] + H2O [cytosol] + Maltose [periplasm] → ADP [cytosol] + H+ [cytosol] + Maltose [cytosol] + Phosphate [cytosol]
   Genes: (k79_28_2 and k79_28_3 and k79_29_3) or (k79_28_2 and k79_29_3 and k79_99_45)

88. Maltose transport via PEP:Pyr PTS (periplasm)
   Maltose [periplasm] + Phosphoenolpyruvate [cytosol] → Maltose 6'-phosphate [cytosol] + Pyruvate [cytosol]
   Genes: k79_97_75 or (k79_97_73 and k79_97_75) or (k79_18_36 and k79_97_73 and k79_97_75)

89. Malate transport via proton symport (2 H) (periplasm)
   2 H+ [periplasm] + L-Malate [periplasm] → 2 H+ [cytosol] + L-Malate [cytosol]
   Genes: k79_40_57

90. 2-O-alpha-mannosyl-D-glycerate transport via PEP:Pyr PTS (periplasm)
   2(alpha-D-Mannosyl)-D-glycerate [periplasm] + Phosphoenolpyruvate [cytosol] → 2(alpha-D-Mannosyl-6-phosphate)-D-glycerate [cytosol] + Pyruvate [cytosol]
   Genes: k79_111_16 and k79_97_73

91. D-mannose transport via PEP:Pyr PTS (periplasm)
   D-Mannose [periplasm] + Phosphoenolpyruvate [cytosol] → D-Mannose 6-phosphate [cytosol] + Pyruvate [cytosol]
   Genes: (k79_41_78 and k79_41_79 and k79_41_80) or (k79_41_78 and k79_41_79 and k79_41_80 and k79_97_73)

92. Cytosine transport in via proton symport  periplasm
   5-Methylcytosine [periplasm] + H+ [periplasm] → 5-Methylcytosine [cytosol] + H+ [cytosol]

93. Melibiose transport in via symport (periplasm)
   H+ [periplasm] + Melibiose [periplasm] → H+ [cytosol] + Melibiose [cytosol]
   Genes: k79_117_30 or k79_66_56

94. Methanol reversible transport via diffusion (periplasm)
   Methanol [periplasm] ⇌ Methanol [cytosol]
   Genes: none (spontaneous)

95. D-methionine transport via ABC system (periplasm)
   ATP [cytosol] + H2O [cytosol] + D-Methionine [periplasm] → ADP [cytosol] + H+ [cytosol] + D-Methionine [cytosol] + Phosphate [cytosol]
   Genes: (k79_101_29 and k79_101_30) or (k79_101_29 and k79_101_30 and k79_101_31) or (k79_101_30 and k79_101_31 and k79_91_43) or (k79_91_43 and k79_91_44 and k79_91_45)